Methionine and cysteine metabolism in Eubacterium siraeum 70/3
Subsystem of AGORA 1.03 Eubacterium siraeum 70/3, a genome-scale metabolic model of Eubacterium siraeum 70/3. It holds 11 reactions and 15 genes.

1. Adenosylhomocysteinase
   S-Adenosyl-L-homocysteine + H2O <=> Adenosine + L-homocysteine  (cytosol)
   Genes: 657319.3.peg.768

2. O-Acetyl-L-homoserine acetate-lyase
   O-Acetyl-L-homoserine + Reduced thioredoxin + thiosulfate(2-) <=> acetate + H+ + L-homocysteine + Sulfite + Oxidized thioredoxin  (cytosol)
   Genes: 657319.3.peg.146 or 657319.3.peg.374 or 657319.3.peg.485

3. cysteine synthase (Thiosulfate)
   O-Acetyl-L-serine + Reduced thioredoxin + thiosulfate(2-) <=> acetate + L-cysteine + H+ + Sulfite + Oxidized thioredoxin  (cytosol)
   Genes: 657319.3.peg.470

4. Methionine Synthase, EC 2.1.1.13
   5-Methyltetrahydrofolate + L-homocysteine => H+ + L-methionine + 5,6,7,8-Tetrahydrofolate  (cytosol)
   Genes: 657319.3.peg.2395 or 657319.3.peg.971

5. Methionine Adenosyltransferase, EC 2.5.1.6
   ATP + H2O + L-methionine => S-Adenosyl-L-methionine + phosphate + Diphosphate  (cytosol)
   Genes: 657319.3.peg.2578

6. O-acetylhomoserine (thiol)-lyase, EC 2.5.1.49
   O-Acetyl-L-homoserine + Hydrogen sulfide => acetate + H+ + L-homocysteine  (cytosol)
   Genes: 657319.3.peg.146 or 657319.3.peg.374 or 657319.3.peg.485

7. homoserine O-succinyltransferase, EC 2.3.1.46
   L-homoserine + Succinyl-CoA => CoA + O-Succinyl-L-homoserine  (cytosol)
   Genes: 657319.3.peg.1421

8. O-succinylhomoserine lyase (H2S), irreversible, EC 2.5.1.-, 2.5.1.48
   Hydrogen sulfide + O-Succinyl-L-homoserine => H+ + L-homocysteine + Succinate  (cytosol)
   Genes: 657319.3.peg.146 or 657319.3.peg.374 or 657319.3.peg.485

9. Serine acetyltransferase (EC 2.3.1.30)
   Acetyl-CoA + L-serine => O-Acetyl-L-serine + CoA  (cytosol)
   Genes: 657319.3.peg.1692 or 657319.3.peg.2333 or 657319.3.peg.2590 or (657319.3.peg.546 and 657319.3.peg.547) or 657319.3.peg.791

10. cysteine synthase, EC 2.5.1.47, 2.5.1.65
   O-Acetyl-L-serine + Hydrogen sulfide => acetate + L-cysteine + H+  (cytosol)
   Genes: 657319.3.peg.470

11. Sulfate reductase
   2 Ferrocytochrome C + 2 H+ + sulfate => 2 Ferricytochrome c + H2O + Sulfite  (cytosol)

Genes: 657319.3.peg.768, 657319.3.peg.146, 657319.3.peg.374, 657319.3.peg.485, 657319.3.peg.470, 657319.3.peg.1421, 657319.3.peg.2578, 657319.3.peg.2395, 657319.3.peg.971, 657319.3.peg.1692, 657319.3.peg.2333, 657319.3.peg.2590, 657319.3.peg.546, 657319.3.peg.547, 657319.3.peg.791